A KEGG organism pathway
Organism: Enterobacter sp. ODB01 (Prokaryotes > Bacteria > Enterobacteria > Enterobacter)
The steps and any description are KEGG's general ones. This genome's genes are matched to them by orthology.

[Reaction sequence 1]
(1) D-Fructose 6-phosphate => D-Glucosamine 6-phosphate. L-Glutamine + D-Fructose 6-phosphate <=> L-Glutamate + D-Glucosamine 6-phosphate (R00768, EC 2.6.1.16). Catalysed by glutamine---fructose-6-phosphate transaminase (isomerizing): A4308_07150.
(2) D-Glucosamine 6-phosphate => alpha-D-Glucosamine 1-phosphate. alpha-D-Glucosamine 1-phosphate <=> D-Glucosamine 6-phosphate (R02060, EC 5.4.2.10). Catalysed by phosphoglucosamine mutase: glmM (A4308_04265).
(3) alpha-D-Glucosamine 1-phosphate => N-Acetyl-alpha-D-glucosamine 1-phosphate. Acetyl-CoA + alpha-D-Glucosamine 1-phosphate <=> CoA + N-Acetyl-alpha-D-glucosamine 1-phosphate (R05332, EC 2.3.1.157). Catalysed by bifunctional UDP-N-acetylglucosamine pyrophosphorylase / glucosamine-1-phosphate N-acetyltransferase: glmU (A4308_07145).
(4) N-Acetyl-alpha-D-glucosamine 1-phosphate => UDP-N-acetyl-alpha-D-glucosamine. UTP + N-Acetyl-alpha-D-glucosamine 1-phosphate <=> Diphosphate + UDP-N-acetyl-alpha-D-glucosamine (R00416, EC 2.7.7.23). Catalysed by bifunctional UDP-N-acetylglucosamine pyrophosphorylase / glucosamine-1-phosphate N-acetyltransferase: glmU.
(5) UDP-N-acetyl-alpha-D-glucosamine => UDP-N-acetyl-3-(1-carboxyvinyl)-D-glucosamine. Phosphoenolpyruvate + UDP-N-acetyl-alpha-D-glucosamine <=> UDP-N-acetyl-3-(1-carboxyvinyl)-D-glucosamine + Orthophosphate (R00660, EC 2.5.1.7). Catalysed by UDP-N-acetylglucosamine 1-carboxyvinyltransferase: A4308_04340.
(6) UDP-N-acetyl-3-(1-carboxyvinyl)-D-glucosamine => UDP-N-acetylmuramate. UDP-N-acetylmuramate + NAD+ <=> UDP-N-acetyl-3-(1-carboxyvinyl)-D-glucosamine + NADH + H+ (R03191, EC 1.3.1.98). Catalysed by UDP-N-acetylmuramate dehydrogenase: murB (A4308_05990). Alternatively: UDP-N-acetylmuramate + NADP+ <=> UDP-N-acetyl-3-(1-carboxyvinyl)-D-glucosamine + NADPH + H+ (R03192, EC 1.3.1.98). Catalysed by UDP-N-acetylmuramate dehydrogenase: murB.

[Reaction sequence 2]
(1) D-Ribulose 5-phosphate => D-Arabinose 5-phosphate. D-Arabinose 5-phosphate <=> D-Ribulose 5-phosphate (R01530, EC 5.3.1.13). Catalysed by arabinose-5-phosphate isomerase: A4308_04380.
(2) D-Arabinose 5-phosphate => 3-Deoxy-D-manno-octulosonate 8-phosphate. 3-Deoxy-D-manno-octulosonate 8-phosphate + Orthophosphate <=> Phosphoenolpyruvate + D-Arabinose 5-phosphate + H2O (R03254, EC 2.5.1.55). Catalysed by 2-dehydro-3-deoxyphosphooctonate aldolase (KDO 8-P synthase): A4308_17330.
(3) 3-Deoxy-D-manno-octulosonate 8-phosphate => 3-Deoxy-D-manno-octulosonate. 3-Deoxy-D-manno-octulosonate 8-phosphate + H2O <=> 3-Deoxy-D-manno-octulosonate + Orthophosphate (R03350, EC 3.1.3.45). Catalysed by 3-deoxy-D-manno-octulosonate 8-phosphate phosphatase (KDO 8-P phosphatase): A4308_04385.
(4) 3-Deoxy-D-manno-octulosonate => CMP-3-deoxy-D-manno-octulosonate. CTP + 3-Deoxy-D-manno-octulosonate <=> Diphosphate + CMP-3-deoxy-D-manno-octulosonate (R03351, EC 2.7.7.38). Catalysed by 3-deoxy-manno-octulosonate cytidylyltransferase (CMP-KDO synthetase): A4308_11540.

[Reaction sequence 3]
(1) D-Glucose 1-phosphate => dTDP-glucose. dTTP + D-Glucose 1-phosphate <=> Diphosphate + dTDP-glucose (R02328, EC 2.7.7.24). Catalysed by glucose-1-phosphate thymidylyltransferase: A4308_19240.
(2) dTDP-glucose => dTDP-4-oxo-6-deoxy-D-glucose. dTDP-glucose <=> dTDP-4-oxo-6-deoxy-D-glucose + H2O (R06513, EC 4.2.1.46). Catalysed by dTDP-glucose 4,6-dehydratase: A4308_19245.
(3) dTDP-4-oxo-6-deoxy-D-glucose <=> dTDP-4-dehydro-beta-L-rhamnose (R06514, EC 5.1.3.13). Catalysed by dTDP-4-dehydrorhamnose 3,5-epimerase: A4308_19230.
(4) dTDP-4-dehydro-beta-L-rhamnose => dTDP-L-rhamnose. dTDP-L-rhamnose + NADP+ <=> dTDP-4-dehydro-beta-L-rhamnose + NADPH + H+ (R02777, EC 1.1.1.133). Catalysed by dTDP-4-dehydrorhamnose reductase: A4308_19235.

[Reaction sequence 4]
(1) D-Glucose 1-phosphate => dTDP-glucose. Reaction R02328 (A4308_19240), as in step 1 of reaction sequence 3.
(2) dTDP-glucose => dTDP-4-oxo-6-deoxy-D-glucose. Reaction R06513 (A4308_19245), as in step 2 of reaction sequence 3.
(3) dTDP-4-oxo-6-deoxy-D-glucose => dTDP-4-amino-4,6-dideoxy-D-galactose. dTDP-4-amino-4,6-dideoxy-D-galactose + 2-Oxoglutarate <=> dTDP-4-oxo-6-deoxy-D-glucose + L-Glutamate (R04438, EC 2.6.1.59). Catalysed by dTDP-4-amino-4,6-dideoxygalactose transaminase: A4308_06330.
(4) dTDP-4-amino-4,6-dideoxy-D-galactose => dTDP-4-acetamido-4,6-dideoxy-alpha-D-galactose. Acetyl-CoA + dTDP-4-amino-4,6-dideoxy-D-galactose <=> CoA + dTDP-4-acetamido-4,6-dideoxy-alpha-D-galactose (R10142, EC 2.3.1.210). Catalysed by dTDP-4-amino-4,6-dideoxy-D-galactose acyltransferase: A4308_06335.

[Reaction sequence 5]
(1) alpha-D-Glucose => alpha-D-Glucose 6-phosphate. ATP + alpha-D-Glucose <=> ADP + alpha-D-Glucose 6-phosphate (R01786, EC 2.7.1.2). Catalysed by glucokinase: glk (A4308_20585).
(2) alpha-D-Glucose 6-phosphate => D-Glucose 1-phosphate. D-Glucose 1-phosphate <=> alpha-D-Glucose 6-phosphate (R00959, EC 5.4.2.2). Catalysed by phosphoglucomutase: A4308_10250.
(3) D-Glucose 1-phosphate => UDP-glucose. UTP + D-Glucose 1-phosphate <=> Diphosphate + UDP-glucose (R00289, EC 2.7.7.9). Catalysed by UTP--glucose-1-phosphate uridylyltransferase: A4308_17185, A4308_19305.

[Reaction sequence 6]
(1) D-Fructose 6-phosphate <=> D-Mannose 6-phosphate. D-Mannose 6-phosphate <=> D-Fructose 6-phosphate (R00772, EC 5.3.1.8). Catalysed by mannose-6-phosphate isomerase: A4308_14430.
(2) D-Mannose 6-phosphate <=> D-Mannose 1-phosphate (R01818, EC 5.4.2.8). Catalysed by phosphomannomutase: A4308_06150, A4308_19295, A4308_19335.
(3) D-Mannose 1-phosphate => GDP-mannose. GTP + D-Mannose 1-phosphate <=> Diphosphate + GDP-mannose (R00885, EC 2.7.7.13). Catalysed by mannose-1-phosphate guanylyltransferase: cpsB (A4308_19300), cpsB (A4308_19340).

[Reaction sequence 7]
(1) alpha-D-Galactose => alpha-D-Galactose 1-phosphate. ATP + alpha-D-Galactose <=> ADP + alpha-D-Galactose 1-phosphate (R01092, EC 2.7.1.6). Catalysed by galactokinase: A4308_10510.
(2) alpha-D-Galactose 1-phosphate => UDP-alpha-D-galactose. UDP-glucose + alpha-D-Galactose 1-phosphate <=> D-Glucose 1-phosphate + UDP-alpha-D-galactose (R00955, EC 2.7.7.12). Catalysed by UDPglucose--hexose-1-phosphate uridylyltransferase: A4308_10515.

[Reaction sequence 8]
(1) GDP-mannose => GDP-4-dehydro-6-deoxy-D-mannose. GDP-mannose <=> GDP-4-dehydro-6-deoxy-D-mannose + H2O (R00888, EC 4.2.1.47). Catalysed by GDPmannose 4,6-dehydratase: A4308_19360.
(2) GDP-4-dehydro-6-deoxy-D-mannose => GDP-L-fucose. GDP-L-fucose + NADP+ <=> GDP-4-dehydro-6-deoxy-D-mannose + NADPH + H+ (R05692, EC 1.1.1.271). Catalysed by GDP-L-fucose synthase: A4308_19355.

[Reaction sequence 9]
(1) UDP-glucose => UDP-glucuronate. UDP-glucose + H2O + 2 NAD+ <=> UDP-glucuronate + 2 NADH + 2 H+ (R00286, EC 1.1.1.22). Catalysed by UDPglucose 6-dehydrogenase: A4308_19220.
(2) UDP-glucuronate <=> UDP-D-galacturonate (R01385, EC 5.1.3.6). Catalysed by UDP-glucuronate 4-epimerase: A4308_19215.

[Reaction sequence 10]
(1) UDP-N-acetyl-alpha-D-glucosamine <=> UDP-N-acetyl-D-mannosamine (R00420, EC 5.1.3.14). Catalysed by UDP-N-acetylglucosamine 2-epimerase (non-hydrolysing): A4308_06345.
(2) UDP-N-acetyl-D-mannosamine => UDP-N-acetyl-D-mannosaminouronate. UDP-N-acetyl-D-mannosamine + 2 NAD+ + H2O <=> UDP-N-acetyl-D-mannosaminouronate + 2 NADH + 2 H+ (R03317, EC 1.1.1.336). Catalysed by UDP-N-acetyl-D-mannosaminuronic acid dehydrogenase: wecC (A4308_06340).

[Reaction sequence 11 (genes listed for only part of it)]
(1) Sedoheptulose 7-phosphate <=> D-glycero-beta-D-manno-Heptose 7-phosphate (R05645, EC 5.3.1.28). Catalysed by D-sedoheptulose 7-phosphate isomerase: gmhA (A4308_08410).
(2) D-glycero-beta-D-manno-Heptose 7-phosphate => D-glycero-beta-D-manno-Heptose 1,7-bisphosphate. ATP + D-glycero-beta-D-manno-Heptose 7-phosphate <=> ADP + D-glycero-beta-D-manno-Heptose 1,7-bisphosphate (R05646, EC 2.7.1.167). Catalysed by D-beta-D-heptose 7-phosphate kinase / D-beta-D-heptose 1-phosphate adenosyltransferase: A4308_03675.
(3) D-glycero-beta-D-manno-Heptose 1,7-bisphosphate => D-glycero-beta-D-manno-Heptose 1-phosphate. Reaction R05647. No gene is listed for this step.
(4) D-glycero-beta-D-manno-Heptose 1-phosphate => ADP-D-glycero-beta-D-manno-heptose. ATP + D-glycero-beta-D-manno-Heptose 1-phosphate <=> Diphosphate + ADP-D-glycero-beta-D-manno-heptose (R05644, EC 2.7.7.70). Catalysed by D-beta-D-heptose 7-phosphate kinase / D-beta-D-heptose 1-phosphate adenosyltransferase: A4308_03675.
(5) ADP-D-glycero-beta-D-manno-heptose <=> ADP-L-glycero-beta-D-manno-heptose (R05176, EC 5.1.3.20). Catalysed by ADP-L-glycero-D-manno-heptose 6-epimerase: rfaD (A4308_07765).

[Reaction sequence 12 (genes listed for only part of it)]
(1) UDP-glucose => UDP-glucuronate. Reaction R00286 (A4308_19220), as in step 1 of reaction sequence 9.
(2) UDP-glucuronate => UDP-L-Ara4O. UDP-glucuronate + NAD+ <=> UDP-L-Ara4O + CO2 + NADH + H+ (R07658, EC 1.1.1.305). Catalysed by UDP-4-amino-4-deoxy-L-arabinose formyltransferase / UDP-glucuronic acid dehydrogenase (UDP-4-keto-hexauronic acid decarboxylating): A4308_05625.
(3) UDP-L-Ara4O => UDP-L-Ara4N. Reaction R07659. No gene is listed for this step.
(4) UDP-L-Ara4N => UDP-L-Ara4FN. 10-Formyltetrahydrofolate + UDP-L-Ara4N <=> Tetrahydrofolate + UDP-L-Ara4FN (R07660, EC 2.1.2.13). Catalysed by UDP-4-amino-4-deoxy-L-arabinose formyltransferase / UDP-glucuronic acid dehydrogenase (UDP-4-keto-hexauronic acid decarboxylating): A4308_05625.
(5) UDP-L-Ara4FN => Undecaprenyl phosphate alpha-L-Ara4FN. UDP-L-Ara4FN + di-trans,poly-cis-Undecaprenyl phosphate <=> Undecaprenyl phosphate alpha-L-Ara4FN + UDP (R07661, EC 2.4.2.53). Catalysed by undecaprenyl-phosphate 4-deoxy-4-formamido-L-arabinose transferase: A4308_05630.
(6) Undecaprenyl phosphate alpha-L-Ara4FN => Undecaprenyl phosphate alpha-L-Ara4N. Undecaprenyl phosphate alpha-L-Ara4FN + H2O <=> Undecaprenyl phosphate alpha-L-Ara4N + Formate (R07662, EC 3.5.1.-). Catalysed by undecaprenyl phosphate-alpha-L-ara4FN deformylase: A4308_05620.

[Further reactions]
- Sedoheptulose 7-phosphate <=> D-glycero-alpha-D-manno-Heptose 7-phosphate (R09769, EC 5.3.1.28). Catalysed by D-sedoheptulose 7-phosphate isomerase: gmhA.
- 1,6-Anhydro-N-acetyl-beta-muramate => N-Acetylmuramic acid 6-phosphate. ATP + 1,6-Anhydro-N-acetyl-beta-muramate + H2O <=> ADP + N-Acetylmuramic acid 6-phosphate (R12755, EC 2.7.1.170). Catalysed by anhydro-N-acetylmuramic acid kinase: anmK (A4308_14315).
- UDP-glucose <=> UDP-alpha-D-galactose (R00291, EC 5.1.3.2). Catalysed by UDP-glucose 4-epimerase: A4308_10520.
- D-Glucose 1-phosphate => ADP-glucose. ATP + D-Glucose 1-phosphate <=> Diphosphate + ADP-glucose (R00948, EC 2.7.7.27). Catalysed by glucose-1-phosphate adenylyltransferase: glgC (A4308_05545).
- alpha-D-Glucose 6-phosphate <=> D-Fructose 6-phosphate (R13199, EC 5.3.1.9). Catalysed by glucose-6-phosphate isomerase: pgi (A4308_01565).
- D-Fructose => D-Fructose 6-phosphate. ATP + D-Fructose <=> ADP + D-Fructose 6-phosphate (R00760, EC 2.7.1.4). Catalysed by fructokinase: A4308_08705, A4308_15985.

Name of this pathway: Biosynthesis of nucleotide sugars - Enterobacter sp. ODB01
KEGG pathway end01250
Class: Pathway map

[Modules complete in this genome]
- CMP-KDO biosynthesis, ribulose-5P => CMP-KDO (M00063)
- UDP-Glc biosynthesis, Glc => UDP-Glc (M00549)
- UDP-Gal biosynthesis, Gal => UDP-Gal (M00554)
- dTDP-L-Rha biosynthesis, Glc-1P => dTDP-L-Rha (M00793)
- UDP-GlcNAc biosynthesis, prokaryotes, Fru-6P => UDP-GlcNAc (M00909)
- UDP-MurNAc biosynthesis, Fru-6P => UDP-MurNAc (M00995)
- GDP-L-Fuc biosynthesis, GDP-Man => GDP-L-Fuc (M01016)
- UDP-GlcA/GalA biosynthesis, UDP-Glc => UDP-GlcA => UDP-GalA (M00999)
- UDP-ManNAcA biosynthesis, UDP-GlcNAc => UDP-ManNAcA (M01014)
- dTDP-D-Fuc4NAc biosynthesis, Glc-1P => dTDP-D-Fuc4NAc (M01025)
- GDP-Man biosynthesis, Fru-6P => GDP-Man (M01000)
